A KEGG organism pathway
Organism: Brucella suis ZW046 (Prokaryotes > Bacteria > Alphaproteobacteria > Brucella)
The steps and any description are KEGG's general ones. This genome's genes are matched to them by orthology.

## Genes
  IY72_12765: phospho-N-acetylmuramoyl-pentapeptide-transferase [K02851; EC 2.7.8.33, 2.7.8.35]

This pathway is O-Antigen repeat unit biosynthesis - Brucella suis ZW046.
KEGG pathway bsg00542
Class: Metabolism > Glycan biosynthesis and metabolism

O-antigen is a repetitive glycan polymer synthesized as the most variable part in the lipopolysaccharide (LPS) biosynthesis (map00541). Structural diversity of O-antigen repeat units results from genetic diversity as summarized here for completely sequenced Escherichia coli genomes, many of which are for pathogenic strains.
